Pathway: Metabolic pathways - Salmonella enterica subsp. enterica serovar Typhi CT18 (part 3 of 9)
KEGG pathway sty01100
Organism: Salmonella enterica subsp. enterica serovar Typhi CT18 (Prokaryotes > Bacteria > Enterobacteria > Salmonella)
The steps and any description are KEGG's general ones. This genome's genes are matched to them by orthology.

Menaquinone biosynthesis, chorismate (+ polyprenyl-PP) => menaquinol (module M00116, complete in this genome)
8. 1,4-Dihydroxy-2-naphthoate + all-trans-Polyprenyl diphosphate <=> Demethylmenaquinol. all-trans-Polyprenyl diphosphate + 1,4-Dihydroxy-2-naphthoate <=> Demethylmenaquinol + Diphosphate + CO2 (R10757, EC 2.5.1.74). Catalysed by 1,4-dihydroxy-2-naphthoate polyprenyltransferase: menA (STY3780).
9. Demethylmenaquinol <=> Menaquinol. Demethylmenaquinol + S-Adenosyl-L-methionine <=> Menaquinol + S-Adenosyl-L-homocysteine (R09736, EC 2.1.1.163). Catalysed by demethylmenaquinone methyltransferase / 2-methoxy-6-polyprenyl-1,4-benzoquinol methylase: ubiE (STY3589).

Ubiquinone biosynthesis, prokaryotes, chorismate (+ polyprenyl-PP) => ubiquinol (module M00117, complete in this genome)
1. Chorismate <=> 4-Hydroxybenzoate. 4-Hydroxybenzoate + Pyruvate <=> Chorismate (R01302, EC 4.1.3.40). Catalysed by chorismate lyase: ubiC (STY4429).
2. 4-Hydroxybenzoate + all-trans-Polyprenyl diphosphate <=> 4-Hydroxy-3-polyprenylbenzoate. all-trans-Polyprenyl diphosphate + 4-Hydroxybenzoate <=> 4-Hydroxy-3-polyprenylbenzoate + Diphosphate (R05000, EC 2.5.1.39). Catalysed by 4-hydroxybenzoate polyprenyltransferase: ubiA (STY4430).
3. 4-Hydroxy-3-polyprenylbenzoate <=> 2-Polyprenylphenol. 2-Polyprenylphenol + CO2 <=> 4-Hydroxy-3-polyprenylbenzoate (R04985, EC 4.1.1.98). Catalysed by 4-hydroxy-3-polyprenylbenzoate decarboxylase: yigC (STY3581); flavin prenyltransferase: ubiX (STY2586), STY3046.
4. 2-Polyprenylphenol <=> 2-Polyprenyl-6-hydroxyphenol. 2-Polyprenylphenol + NADPH + H+ + Oxygen <=> 2-Polyprenyl-6-hydroxyphenol + NADP+ + H2O (R08768, EC 1.14.13.240). Catalysed by 2-polyprenylphenol 6-hydroxylase: STY3212.
5. 2-Polyprenyl-6-hydroxyphenol <=> 2-Polyprenyl-6-methoxyphenol. 2-Polyprenyl-6-hydroxyphenol + S-Adenosyl-L-methionine <=> 2-Polyprenyl-6-methoxyphenol + S-Adenosyl-L-homocysteine (R08769, EC 2.1.1.222). Catalysed by 2-polyprenyl-6-hydroxyphenyl methylase / 3-demethylubiquinone-9 3-methyltransferase: ubiG (STY2505).
6. 2-Polyprenyl-6-methoxyphenol <=> 2-Methoxy-6-all-trans-polyprenyl-1,4-benzoquinol. 2-Polyprenyl-6-methoxyphenol + Oxygen <=> 2-Methoxy-6-all-trans-polyprenyl-1,4-benzoquinol + H2O (R12658, EC 1.14.13.-). Catalysed by 2-octaprenyl-6-methoxyphenol hydroxylase: visB (STY3213).
7. 2-Methoxy-6-all-trans-polyprenyl-1,4-benzoquinol <=> 5-Methoxy-2-methyl-3-(all-trans-polyprenyl)benzene-1,4-diol. S-Adenosyl-L-methionine + 2-Methoxy-6-all-trans-polyprenyl-1,4-benzoquinol <=> S-Adenosyl-L-homocysteine + 5-Methoxy-2-methyl-3-(all-trans-polyprenyl)benzene-1,4-diol (R09737, EC 2.1.1.201). Catalysed by demethylmenaquinone methyltransferase / 2-methoxy-6-polyprenyl-1,4-benzoquinol methylase: ubiE.
8. 5-Methoxy-2-methyl-3-(all-trans-polyprenyl)benzene-1,4-diol <=> 3-Demethylubiquinol. 5-Methoxy-2-methyl-3-(all-trans-polyprenyl)benzene-1,4-diol + Reduced acceptor + Oxygen <=> 3-Demethylubiquinol + Acceptor + H2O (R12067, EC 1.14.99.60). Catalysed by 3-demethoxyubiquinol 3-hydroxylase: yleB (STY0717).
9. 3-Demethylubiquinol <=> Ubiquinol. S-Adenosyl-L-methionine + 3-Demethylubiquinol <=> S-Adenosyl-L-homocysteine + Ubiquinol (R12657, EC 2.1.1.64). Catalysed by 2-polyprenyl-6-hydroxyphenyl methylase / 3-demethylubiquinone-9 3-methyltransferase: ubiG.

C5 isoprenoid biosynthesis, non-mevalonate pathway (module M00096, complete in this genome)
1. D-Glyceraldehyde 3-phosphate + Pyruvate <=> 1-Deoxy-D-xylulose 5-phosphate. Pyruvate + D-Glyceraldehyde 3-phosphate <=> 1-Deoxy-D-xylulose 5-phosphate + CO2 (R05636, EC 2.2.1.7). Catalysed by 1-deoxy-D-xylulose-5-phosphate synthase: dxs (STY0461).
2. 1-Deoxy-D-xylulose 5-phosphate <=> 2-C-Methyl-D-erythritol 4-phosphate. 2-C-Methyl-D-erythritol 4-phosphate + NADP+ <=> 1-Deoxy-D-xylulose 5-phosphate + NADPH + H+ (R05688, EC 1.1.1.267). Catalysed by 1-deoxy-D-xylulose-5-phosphate reductoisomerase: dxr (STY0243).
3. 2-C-Methyl-D-erythritol 4-phosphate <=> 4-(Cytidine 5'-diphospho)-2-C-methyl-D-erythritol. 2-C-Methyl-D-erythritol 4-phosphate + CTP <=> 4-(Cytidine 5'-diphospho)-2-C-methyl-D-erythritol + Diphosphate (R05633, EC 2.7.7.60). Catalysed by 2-C-methyl-D-erythritol 4-phosphate cytidylyltransferase: ygbP (STY3055).
4. 4-(Cytidine 5'-diphospho)-2-C-methyl-D-erythritol <=> 2-Phospho-4-(cytidine 5'-diphospho)-2-C-methyl-D-erythritol. 4-(Cytidine 5'-diphospho)-2-C-methyl-D-erythritol + ATP <=> 2-Phospho-4-(cytidine 5'-diphospho)-2-C-methyl-D-erythritol + ADP (R05634, EC 2.7.1.148). Catalysed by 4-diphosphocytidyl-2-C-methyl-D-erythritol kinase: ipk (STY1905).
5. 2-Phospho-4-(cytidine 5'-diphospho)-2-C-methyl-D-erythritol <=> 2-C-Methyl-D-erythritol 2,4-cyclodiphosphate. 2-Phospho-4-(cytidine 5'-diphospho)-2-C-methyl-D-erythritol <=> 2-C-Methyl-D-erythritol 2,4-cyclodiphosphate + CMP (R05637, EC 4.6.1.12). Catalysed by 2-C-methyl-D-erythritol 2,4-cyclodiphosphate synthase: ygbB (STY3054).
6. 2-C-Methyl-D-erythritol 2,4-cyclodiphosphate <=> 1-Hydroxy-2-methyl-2-butenyl 4-diphosphate. 2-C-Methyl-D-erythritol 2,4-cyclodiphosphate + 2 Reduced ferredoxin <=> 1-Hydroxy-2-methyl-2-butenyl 4-diphosphate + H2O + 2 Oxidized ferredoxin (R08689, EC 1.17.7.1). Catalysed by (E)-4-hydroxy-3-methylbut-2-enyl-diphosphate synthase: gcpE (STY2768). Alternatively: 1-Hydroxy-2-methyl-2-butenyl 4-diphosphate + H2O + Oxidized flavodoxin <=> 2-C-Methyl-D-erythritol 2,4-cyclodiphosphate + Reduced flavodoxin (R10859, EC 1.17.7.3). Catalysed by (E)-4-hydroxy-3-methylbut-2-enyl-diphosphate synthase: gcpE.
7. 1-Hydroxy-2-methyl-2-butenyl 4-diphosphate <=> Isopentenyl diphosphate. 1-Hydroxy-2-methyl-2-butenyl 4-diphosphate + 2 Reduced ferredoxin + 2 H+ <=> Isopentenyl diphosphate + 2 Oxidized ferredoxin + H2O (R05884, EC 1.17.7.4). Catalysed by 4-hydroxy-3-methylbut-2-en-1-yl diphosphate reductase: lytB (STY0058).
8. Isopentenyl diphosphate <=> Dimethylallyl diphosphate (R01123, EC 5.3.3.2). Catalysed by isopentenyl-diphosphate Delta-isomerase: STY3195.

Thiamine biosynthesis, prokaryotes, AIR (+ DXP/tyrosine) => TMP/TPP (module M00127, complete in this genome)
1. Sulfur-carrier protein <=> Adenylyl-[sulfur-carrier protein]. Sulfur-carrier protein + ATP <=> Adenylyl-[sulfur-carrier protein] + Diphosphate (R07459, EC 2.7.7.73). Catalysed by sulfur carrier protein ThiS adenylyltransferase: thiF (STY3723).
2. Adenylyl-[sulfur-carrier protein] <=> Thiocarboxy-[sulfur-carrier protein]. [Enzyme]-S-sulfanylcysteine + Adenylyl-[sulfur-carrier protein] + Reduced acceptor <=> AMP + Thiocarboxy-[sulfur-carrier protein] + [Enzyme]-cysteine + Acceptor (R07461, EC 2.8.1.4). Catalysed by tRNA uracil 4-sulfurtransferase: STY0464.
3. New starting compound: L-Tyrosine <=> Iminoglycine. L-Tyrosine + S-Adenosyl-L-methionine + Reduced acceptor <=> Iminoglycine + 4-Cresol + 5'-Deoxyadenosine + L-Methionine + Acceptor (R10246, EC 4.1.99.19). Catalysed by 2-iminoacetate synthase: thiH (STY3726).
4. 1-Deoxy-D-xylulose 5-phosphate + Iminoglycine + Thiocarboxy-[sulfur-carrier protein] <=> 2-[(2R,5Z)-2-Carboxy-4-methylthiazol-5(2H)-ylidene]ethyl phosphate. 1-Deoxy-D-xylulose 5-phosphate + Iminoglycine + Thiocarboxy-[sulfur-carrier protein] <=> 2-[(2R,5Z)-2-Carboxy-4-methylthiazol-5(2H)-ylidene]ethyl phosphate + Sulfur-carrier protein + 2 H2O (R10247, EC 2.8.1.10). Catalysed by thiazole synthase: thiG (STY3725).
5. 2-[(2R,5Z)-2-Carboxy-4-methylthiazol-5(2H)-ylidene]ethyl phosphate <=> 2-(2-Carboxy-4-methylthiazol-5-yl)ethyl phosphate. Reaction R09977. No gene is listed for this step.
6. New starting compound: Aminoimidazole ribotide <=> 4-Amino-2-methyl-5-(phosphooxymethyl)pyrimidine. Aminoimidazole ribotide + S-Adenosyl-L-methionine <=> 4-Amino-2-methyl-5-(phosphooxymethyl)pyrimidine + 5'-Deoxyadenosine + L-Methionine + Formate + CO (R03472, EC 4.1.99.17). Catalysed by phosphomethylpyrimidine synthase: thiC (STY3721).
7. 4-Amino-2-methyl-5-(phosphooxymethyl)pyrimidine <=> 4-Amino-5-hydroxymethyl-2-methylpyrimidine diphosphate. ATP + 4-Amino-2-methyl-5-(phosphooxymethyl)pyrimidine <=> ADP + 4-Amino-5-hydroxymethyl-2-methylpyrimidine diphosphate (R04509, EC 2.7.4.7). Catalysed by hydroxymethylpyrimidine/phosphomethylpyrimidine kinase: thiD (STY2375).
8. 4-Amino-5-hydroxymethyl-2-methylpyrimidine diphosphate + 2-(2-Carboxy-4-methylthiazol-5-yl)ethyl phosphate <=> Thiamin monophosphate. 4-Amino-5-hydroxymethyl-2-methylpyrimidine diphosphate + 2-(2-Carboxy-4-methylthiazol-5-yl)ethyl phosphate <=> Thiamin monophosphate + Diphosphate + CO2 (R10712, EC 2.5.1.3). Catalysed by thiamine-phosphate pyrophosphorylase: thiE (STY3722).
9. Thiamin monophosphate <=> Thiamin diphosphate. ATP + Thiamin monophosphate <=> ADP + Thiamin diphosphate (R00617, EC 2.7.4.16). Catalysed by thiamine-monophosphate kinase: STY0458.

Deoxyribonucleotide biosynthesis, ADP/GDP/CDP/UDP => dATP/dGTP/dCTP/dUTP (module M00053, complete in this genome)
1. ADP <=> dADP. dADP + Thioredoxin disulfide + H2O <=> Thioredoxin + ADP (R02017, EC 1.17.4.1). Catalysed by ribonucleoside-diphosphate reductase alpha chain: HCM2.0122c, nrdA (STY2506), nrdE (STY2932); ribonucleoside-diphosphate reductase beta chain: nrdB (HCM2.0121c), nrdB (STY2507), nrdF (STY2933).
2. dADP <=> dATP. ATP + dADP <=> ADP + dATP (R01137, EC 2.7.4.6). Catalysed by nucleoside-diphosphate kinase: ndk (STY2771).
3. New starting compound: GDP <=> dGDP. dGDP + Thioredoxin disulfide + H2O <=> GDP + Thioredoxin (R02019, EC 1.17.4.1). Catalysed by ribonucleoside-diphosphate reductase alpha chain: HCM2.0122c, nrdA, nrdE; ribonucleoside-diphosphate reductase beta chain: nrdB, nrdF.
4. dGDP <=> dGTP. ATP + dGDP <=> ADP + dGTP (R01857, EC 2.7.4.6). Catalysed by nucleoside-diphosphate kinase: ndk.
5. New starting compound: CDP <=> dCDP. dCDP + Thioredoxin disulfide + H2O <=> Thioredoxin + CDP (R02024, EC 1.17.4.1). Catalysed by ribonucleoside-diphosphate reductase alpha chain: HCM2.0122c, nrdA, nrdE; ribonucleoside-diphosphate reductase beta chain: nrdB, nrdF.
6. dCDP <=> dCTP. ATP + dCDP <=> ADP + dCTP (R02326, EC 2.7.4.6). Catalysed by nucleoside-diphosphate kinase: ndk.
7. New starting compound: UDP <=> dUDP. dUDP + Thioredoxin disulfide + H2O <=> Thioredoxin + UDP (R02018, EC 1.17.4.1). Catalysed by ribonucleoside-diphosphate reductase alpha chain: HCM2.0122c, nrdA, nrdE; ribonucleoside-diphosphate reductase beta chain: nrdB, nrdF.
8. dUDP <=> dUTP. ATP + dUDP <=> ADP + dUTP (R02331, EC 2.7.4.6). Catalysed by nucleoside-diphosphate kinase: ndk.

Gluconeogenesis, oxaloacetate => fructose-6P (module M00003, complete in this genome)
1. Oxaloacetate <=> Phosphoenolpyruvate. ATP + Oxaloacetate <=> ADP + Phosphoenolpyruvate + CO2 (R00341, EC 4.1.1.49). Catalysed by phosphoenolpyruvate carboxykinase (ATP): pckA (STY4296).
2. Phosphoenolpyruvate <=> 2-Phospho-D-glycerate. Reaction R00658 (eno), as in step 9 of module M00001.
3. 2-Phospho-D-glycerate <=> 3-Phospho-D-glycerate. Reaction R01518 (gpmA, STY4091, gpmB), as in step 8 of module M00001.
4. 3-Phospho-D-glycerate <=> 3-Phospho-D-glyceroyl phosphate. Reaction R01512 (pgk), as in step 7 of module M00001.
5. 3-Phospho-D-glyceroyl phosphate <=> D-Glyceraldehyde 3-phosphate. Reaction R01061 (gapA), as in step 6 of module M00001.
6. D-Glyceraldehyde 3-phosphate <=> Glycerone phosphate. Reaction R01015 (tpiA), as in step 5 of module M00001.
7. Glycerone phosphate + D-Glyceraldehyde 3-phosphate <=> D-Fructose 1,6-bisphosphate. Reaction R01068 (fba, fbaB), as in step 4 of module M00001.
8. D-Fructose 1,6-bisphosphate <=> D-Fructose 6-phosphate. D-Fructose 1,6-bisphosphate + H2O <=> D-Fructose 6-phosphate + Orthophosphate (R00762, EC 3.1.3.11). Catalysed by fructose-1,6-bisphosphatase II: glpX (STY3785); fructose-1,6-bisphosphatase I: fbp (STY4774).

Siroheme biosynthesis, glutamyl-tRNA => siroheme (module M00846, complete in this genome)
1. L-Glutamyl-tRNA(Glu) <=> (S)-4-Amino-5-oxopentanoate. Reaction R04109 (hemA), as in step 2 of module M00121.
2. (S)-4-Amino-5-oxopentanoate <=> 5-Aminolevulinate. Reaction R02272 (hemL), as in step 3 of module M00121.
3. 5-Aminolevulinate <=> Porphobilinogen. Reaction R00036 (hemB), as in step 4 of module M00121.
4. Porphobilinogen <=> Hydroxymethylbilane. Reaction R00084 (hemC), as in step 5 of module M00121.
5. Hydroxymethylbilane <=> Uroporphyrinogen III. Reaction R03165 (hemD), as in step 6 of module M00121.
6. Uroporphyrinogen III <=> Precorrin 2. 2 S-Adenosyl-L-methionine + Uroporphyrinogen III <=> 2 S-Adenosyl-L-homocysteine + Precorrin 2 (R03194, EC 2.1.1.107). Catalysed by uroporphyrin-III C-methyltransferase / precorrin-2 dehydrogenase / sirohydrochlorin ferrochelatase: cysG (STY4319); uroporphyrin-III C-methyltransferase: hemX (STY3623).
7. Precorrin 2 <=> Sirohydrochlorin. Precorrin 2 + NAD+ <=> Sirohydrochlorin + NADH + H+ (R03947, EC 1.3.1.76). Catalysed by uroporphyrin-III C-methyltransferase / precorrin-2 dehydrogenase / sirohydrochlorin ferrochelatase: cysG.
8. Sirohydrochlorin <=> Siroheme. Siroheme + 2 H+ <=> Fe2+ + Sirohydrochlorin (R02864, EC 4.99.1.4). Catalysed by uroporphyrin-III C-methyltransferase / precorrin-2 dehydrogenase / sirohydrochlorin ferrochelatase: cysG.

Ubiquinone biosynthesis, O2-independent, prokaryotes, chorismate (+ polyprenyl-PP) => ubiquinol (module M00989, complete in this genome)
1. Chorismate <=> 4-Hydroxybenzoate. Reaction R01302 (ubiC), as in step 1 of module M00117.
2. 4-Hydroxybenzoate + all-trans-Polyprenyl diphosphate <=> 4-Hydroxy-3-polyprenylbenzoate. Reaction R05000 (ubiA), as in step 2 of module M00117.
3. 4-Hydroxy-3-polyprenylbenzoate <=> 2-Polyprenylphenol. Reaction R04985 (yigC, ubiX, STY3046), as in step 3 of module M00117.
4. 2-Polyprenylphenol <=> 2-Polyprenyl-6-hydroxyphenol. 2-Polyprenylphenol + Prephenate + Acceptor <=> 2-Polyprenyl-6-hydroxyphenol + Phenylpyruvate + CO2 + Reduced acceptor (R13439, EC 1.97.1.15). Catalysed by 2-(all-trans-polyprenyl)phenol 6-hydroxylase (prephenate) UbiU: STY3457; 2-(all-trans-polyprenyl)phenol 6-hydroxylase (prephenate) UbiV: yhbV (STY3458).
5. 2-Polyprenyl-6-hydroxyphenol <=> 2-Polyprenyl-6-methoxyphenol. Reaction R08769 (ubiG), as in step 5 of module M00117.
6. 2-Polyprenyl-6-methoxyphenol <=> 2-Methoxy-6-all-trans-polyprenyl-1,4-benzoquinol. 2-Polyprenyl-6-methoxyphenol + Prephenate + Acceptor <=> 2-Methoxy-6-all-trans-polyprenyl-1,4-benzoquinol + Phenylpyruvate + CO2 + Reduced acceptor (R13440, EC 1.97.1.15). Catalysed by 2-(all-trans-polyprenyl)phenol 6-hydroxylase (prephenate) UbiU: STY3457; 2-(all-trans-polyprenyl)phenol 6-hydroxylase (prephenate) UbiV: yhbV.
7. 2-Methoxy-6-all-trans-polyprenyl-1,4-benzoquinol <=> 5-Methoxy-2-methyl-3-(all-trans-polyprenyl)benzene-1,4-diol. Reaction R09737 (ubiE), as in step 7 of module M00117.
8. 5-Methoxy-2-methyl-3-(all-trans-polyprenyl)benzene-1,4-diol <=> 3-Demethylubiquinol. 5-Methoxy-2-methyl-3-(all-trans-polyprenyl)benzene-1,4-diol + Prephenate + Acceptor <=> 3-Demethylubiquinol + Phenylpyruvate + CO2 + Reduced acceptor (R13441, EC 1.97.1.15). Catalysed by 2-(all-trans-polyprenyl)phenol 6-hydroxylase (prephenate) UbiU: STY3457; 2-(all-trans-polyprenyl)phenol 6-hydroxylase (prephenate) UbiV: yhbV.
9. 3-Demethylubiquinol <=> Ubiquinol. Reaction R12657 (ubiG), as in step 9 of module M00117.

PreQ1 biosynthesis, GTP => 7-Aminomethyl-7-deazaguanine (module M00988, complete in this genome)
1. GTP <=> Formamidopyrimidine nucleoside triphosphate. Reaction R00428 (folE), as in step 1 of module M00126.
2. Formamidopyrimidine nucleoside triphosphate <=> 2,5-Diaminopyrimidine nucleoside triphosphate. Reaction R05046 (folE), as in step 2 of module M00126.
3. 2,5-Diaminopyrimidine nucleoside triphosphate <=> 2,5-Diamino-6-(5'-triphosphoryl-3',4'-trihydroxy-2'-oxopentyl)-amino-4-oxopyrimidine. Reaction R05048 (folE), as in step 3 of module M00126.
4. 2,5-Diamino-6-(5'-triphosphoryl-3',4'-trihydroxy-2'-oxopentyl)-amino-4-oxopyrimidine <=> 7,8-Dihydroneopterin 3'-triphosphate. Reaction R04639 (folE), as in step 4 of module M00126.
5. 7,8-Dihydroneopterin 3'-triphosphate <=> 6-Carboxy-5,6,7,8-tetrahydropterin. 7,8-Dihydroneopterin 3'-triphosphate + H2O <=> 6-Carboxy-5,6,7,8-tetrahydropterin + Acetaldehyde + Triphosphate (R09959, EC 4.1.2.50). Catalysed by 6-pyruvoyltetrahydropterin/6-carboxytetrahydropterin synthase: STY3077.
6. 6-Carboxy-5,6,7,8-tetrahydropterin <=> 7-Carboxy-7-carbaguanine. 6-Carboxy-5,6,7,8-tetrahydropterin <=> 7-Carboxy-7-carbaguanine + Ammonia (R10002, EC 4.3.99.3). Catalysed by 7-carboxy-7-deazaguanine synthase: STY3080.
7. 7-Carboxy-7-carbaguanine <=> 7-Cyano-7-carbaguanine. 2 ATP + Ammonia + 7-Carboxy-7-carbaguanine <=> 2 AMP + 2 Diphosphate + 7-Cyano-7-carbaguanine (R09978, EC 6.3.4.20). Catalysed by 7-cyano-7-deazaguanine synthase: ybaX (STY0497).
8. 7-Cyano-7-carbaguanine <=> 7-Aminomethyl-7-carbaguanine. 7-Aminomethyl-7-carbaguanine + 2 NADP+ <=> 7-Cyano-7-carbaguanine + 2 NADPH + 2 H+ (R07605, EC 1.7.1.13). Catalysed by 7-cyano-7-deazaguanine reductase: STY3107.

Shikimate pathway, phosphoenolpyruvate + erythrose-4P => chorismate (module M00022, complete in this genome)
1. Phosphoenolpyruvate + D-Erythrose 4-phosphate <=> 2-Dehydro-3-deoxy-D-arabino-heptonate 7-phosphate. Phosphoenolpyruvate + D-Erythrose 4-phosphate + H2O <=> 2-Dehydro-3-deoxy-D-arabino-heptonate 7-phosphate + Orthophosphate (R01826, EC 2.5.1.54). Catalysed by 3-deoxy-7-phosphoheptulonate synthase: aroG (STY0801), aroH (STY1763), aroF (STY2857).
2. 2-Dehydro-3-deoxy-D-arabino-heptonate 7-phosphate <=> 3-Dehydroquinate. 2-Dehydro-3-deoxy-D-arabino-heptonate 7-phosphate <=> 3-Dehydroquinate + Orthophosphate (R03083, EC 4.2.3.4). Catalysed by 3-dehydroquinate synthase: aroB (STY4310).
3. 3-Dehydroquinate <=> 3-Dehydroshikimate. 3-Dehydroquinate <=> 3-Dehydroshikimate + H2O (R03084, EC 4.2.1.10). Catalysed by 3-dehydroquinate dehydratase I: aroD (STY1760).
4. 3-Dehydroshikimate <=> Shikimate. Shikimate + NADP+ <=> 3-Dehydroshikimate + NADPH + H+ (R02413, EC 1.1.1.25). Catalysed by shikimate dehydrogenase: STY3924, aroE (STY4396).
5. Shikimate <=> Shikimate 3-phosphate. ATP + Shikimate <=> ADP + Shikimate 3-phosphate (R02412, EC 2.7.1.71). Catalysed by shikimate kinase: aroL (STY0421), aroK (STY4309).
6. Shikimate 3-phosphate <=> 5-O-(1-Carboxyvinyl)-3-phosphoshikimate. Phosphoenolpyruvate + Shikimate 3-phosphate <=> Orthophosphate + 5-O-(1-Carboxyvinyl)-3-phosphoshikimate (R03460, EC 2.5.1.19). Catalysed by 3-phosphoshikimate 1-carboxyvinyltransferase: aroA (STY0978).
7. 5-O-(1-Carboxyvinyl)-3-phosphoshikimate <=> Chorismate. 5-O-(1-Carboxyvinyl)-3-phosphoshikimate <=> Chorismate + Orthophosphate (R01714, EC 4.2.3.5). Catalysed by chorismate synthase: aroC (STY2616).

Pyridoxal phosphate biosynthesis, erythrose-4P => pyridoxal-P (module M00124, complete in this genome)
1. D-Erythrose 4-phosphate <=> 4-Phospho-D-erythronate. D-Erythrose 4-phosphate + NAD+ + H2O <=> 4-Phospho-D-erythronate + NADH + H+ (R01825, EC 1.2.1.72). Catalysed by D-erythrose 4-phosphate dehydrogenase: epd (STY3228).
2. 4-Phospho-D-erythronate <=> 2-Oxo-3-hydroxy-4-phosphobutanoate. 4-Phospho-D-erythronate + NAD+ <=> 2-Oxo-3-hydroxy-4-phosphobutanoate + NADH + H+ (R04210, EC 1.1.1.290). Catalysed by erythronate-4-phosphate dehydrogenase: pdxB (STY2601).
3. 2-Oxo-3-hydroxy-4-phosphobutanoate <=> O-Phospho-4-hydroxy-L-threonine. O-Phospho-4-hydroxy-L-threonine + 2-Oxoglutarate <=> 2-Oxo-3-hydroxy-4-phosphobutanoate + L-Glutamate (R05085, EC 2.6.1.52). Catalysed by phosphoserine aminotransferase: serC (STY0977).
4. O-Phospho-4-hydroxy-L-threonine <=> 2-Amino-3-oxo-4-phosphonooxybutyrate. O-Phospho-4-hydroxy-L-threonine + NAD+ <=> 2-Amino-3-oxo-4-phosphonooxybutyrate + NADH + H+ (R05681, EC 1.1.1.262). Catalysed by 4-hydroxythreonine-4-phosphate dehydrogenase: pdxA (STY0106).
5. 2-Amino-3-oxo-4-phosphonooxybutyrate <=> 3-Amino-2-oxopropyl phosphate. 2-Amino-3-oxo-4-phosphonooxybutyrate <=> 3-Amino-2-oxopropyl phosphate + CO2 (R07406, EC 1.1.1.262). Catalysed by 4-hydroxythreonine-4-phosphate dehydrogenase: pdxA.
6. 3-Amino-2-oxopropyl phosphate <=> Pyridoxine phosphate. 3-Amino-2-oxopropyl phosphate + 1-Deoxy-D-xylulose 5-phosphate <=> Pyridoxine phosphate + Orthophosphate + 2 H2O (R05838, EC 2.6.99.2). Catalysed by pyridoxine 5-phosphate synthase: pdxJ (STY2824).
7. Pyridoxine phosphate <=> Pyridoxal phosphate. Pyridoxine phosphate + Oxygen <=> Hydrogen peroxide + Pyridoxal phosphate (R00278, EC 1.4.3.5). Catalysed by pyridoxamine 5'-phosphate oxidase: pdxH (STY1674).

Lysine degradation, bacteria, L-lysine => succinate (module M00956, complete in this genome)
1. L-Lysine <=> Cadaverine. L-Lysine <=> Cadaverine + CO2 (R00462, EC 4.1.1.18). Catalysed by lysine decarboxylase: ldcC (STY0259), cadA (STY2806).
2. Cadaverine <=> 5-Aminopentanal. Cadaverine + 2-Oxoglutarate <=> 5-Aminopentanal + L-Glutamate (R12214, EC 2.6.1.82). Catalysed by putrescine aminotransferase: STY3396.
3. 5-Aminopentanal <=> 5-Aminopentanoate. 5-Aminopentanal + NAD+ + H2O <=> 5-Aminopentanoate + NADH + H+ (R12215, EC 1.2.1.19). Catalysed by aminobutyraldehyde dehydrogenase: STY1467.
4. 5-Aminopentanoate <=> 5-Oxopentanoate. 5-Aminopentanoate + 2-Oxoglutarate <=> 5-Oxopentanoate + L-Glutamate (R02274, EC 2.6.1.48). Catalysed by 4-aminobutyrate aminotransferase / (S)-3-amino-2-methylpropionate transaminase / 5-aminovalerate transaminase: gabT (STY2912).
5. 5-Oxopentanoate <=> Glutarate. 5-Oxopentanoate + NAD+ + H2O <=> Glutarate + NADH + H+ (R02401, EC 1.2.1.20). Catalysed by succinate-semialdehyde dehydrogenase / glutarate-semialdehyde dehydrogenase: gabD (STY2911).
6. Glutarate + 2-Oxoglutarate <=> (S)-2-Hydroxyglutarate + Succinate. Glutarate + 2-Oxoglutarate + Oxygen <=> (S)-2-Hydroxyglutarate + Succinate + CO2 (R12216, EC 1.14.11.64). Catalysed by glutarate dioxygenase: STY2909.
7. (S)-2-Hydroxyglutarate <=> 2-Oxoglutarate. (S)-2-Hydroxyglutarate + Quinone <=> 2-Oxoglutarate + Hydroquinone (R12217, EC 1.1.5.13). Catalysed by (S)-2-hydroxyglutarate dehydrogenase: ygaF (STY2910).

UDP-MurNAc biosynthesis, Fru-6P => UDP-MurNAc (module M00995, complete in this genome)
1. D-Fructose 6-phosphate <=> D-Glucosamine 6-phosphate. L-Glutamine + D-Fructose 6-phosphate <=> L-Glutamate + D-Glucosamine 6-phosphate (R00768, EC 2.6.1.16). Catalysed by glutamine---fructose-6-phosphate transaminase (isomerizing): glmS (STY3917).
2. D-Glucosamine 6-phosphate <=> alpha-D-Glucosamine 1-phosphate. alpha-D-Glucosamine 1-phosphate <=> D-Glucosamine 6-phosphate (R02060, EC 5.4.2.10). Catalysed by phosphoglucosamine mutase: STY3472.
3. alpha-D-Glucosamine 1-phosphate <=> N-Acetyl-alpha-D-glucosamine 1-phosphate. Acetyl-CoA + alpha-D-Glucosamine 1-phosphate <=> CoA + N-Acetyl-alpha-D-glucosamine 1-phosphate (R05332, EC 2.3.1.157). Catalysed by bifunctional UDP-N-acetylglucosamine pyrophosphorylase / glucosamine-1-phosphate N-acetyltransferase: glmU (STY3916).
4. N-Acetyl-alpha-D-glucosamine 1-phosphate <=> UDP-N-acetyl-alpha-D-glucosamine. UTP + N-Acetyl-alpha-D-glucosamine 1-phosphate <=> Diphosphate + UDP-N-acetyl-alpha-D-glucosamine (R00416, EC 2.7.7.23). Catalysed by bifunctional UDP-N-acetylglucosamine pyrophosphorylase / glucosamine-1-phosphate N-acetyltransferase: glmU.
5. UDP-N-acetyl-alpha-D-glucosamine <=> UDP-N-acetyl-3-(1-carboxyvinyl)-D-glucosamine. Phosphoenolpyruvate + UDP-N-acetyl-alpha-D-glucosamine <=> UDP-N-acetyl-3-(1-carboxyvinyl)-D-glucosamine + Orthophosphate (R00660, EC 2.5.1.7). Catalysed by UDP-N-acetylglucosamine 1-carboxyvinyltransferase: murA (STY3486).
6. UDP-N-acetyl-3-(1-carboxyvinyl)-D-glucosamine <=> UDP-N-acetylmuramate. UDP-N-acetylmuramate + NAD+ <=> UDP-N-acetyl-3-(1-carboxyvinyl)-D-glucosamine + NADH + H+ (R03191, EC 1.3.1.98). Catalysed by UDP-N-acetylmuramate dehydrogenase: murB (STY3742). Alternatively: UDP-N-acetylmuramate + NADP+ <=> UDP-N-acetyl-3-(1-carboxyvinyl)-D-glucosamine + NADPH + H+ (R03192, EC 1.3.1.98). Catalysed by UDP-N-acetylmuramate dehydrogenase: murB.

Methylcitrate cycle (module M00982, complete in this genome)
1. Oxaloacetate + Propanoyl-CoA <=> 2-Methylcitrate. 2-Methylcitrate + CoA <=> Propanoyl-CoA + Oxaloacetate + H2O (R00931, EC 2.3.3.5). Catalysed by 2-methylcitrate synthase: prpC.
2. 2-Methylcitrate <=> 2-Methyl-trans-aconitate. Reaction R11263. No gene is listed for this step.
3. 2-Methyl-trans-aconitate <=> (Z)-But-2-ene-1,2,3-tricarboxylate. Reaction R11264. No gene is listed for this step.
Alternative to steps 2-3: 2-Methylcitrate <=> (Z)-But-2-ene-1,2,3-tricarboxylate. 2-Methylcitrate <=> (Z)-But-2-ene-1,2,3-tricarboxylate + H2O (R04424, EC 4.2.1.79). Catalysed by 2-methylcitrate dehydratase: prpD (STY0402).
4. (Z)-But-2-ene-1,2,3-tricarboxylate <=> (2S,3R)-3-Hydroxybutane-1,2,3-tricarboxylate. (2S,3R)-3-Hydroxybutane-1,2,3-tricarboxylate <=> (Z)-But-2-ene-1,2,3-tricarboxylate + H2O (R04425, EC 4.2.1.99). Catalysed by aconitate hydratase 2 / 2-methylisocitrate dehydratase: acnB; aconitate hydratase A / 2-methylisocitrate dehydratase: acnA.
5. (2S,3R)-3-Hydroxybutane-1,2,3-tricarboxylate <=> Succinate. (2S,3R)-3-Hydroxybutane-1,2,3-tricarboxylate <=> Pyruvate + Succinate (R00409, EC 4.1.3.30). Catalysed by isocitrate/methylisocitrate lyase: aceA (STY4402); methylisocitrate lyase: prpB (STY0400).
6. Succinate <=> Fumarate. Reaction R02164 (sdhA, sdhB, sdhC, sdhD, frdA, frdB, frdC, frdD), as in step 8 of module M00009.
7. Fumarate <=> (S)-Malate. Reaction R01082 (ydhZ, fumA, fumB, fumC), as in step 9 of module M00009.
8. (S)-Malate <=> Oxaloacetate. Reaction R00342 (mdh), as in step 10 of module M00009.

Tryptophan biosynthesis, chorismate => tryptophan (module M00023, complete in this genome)
1. Chorismate <=> Anthranilate. Chorismate + Ammonia <=> Anthranilate + Pyruvate + H2O (R00985, EC 4.1.3.27). Catalysed by anthranilate synthase component I: trpE (STY1328); anthranilate synthase/phosphoribosyltransferase: trpD (STY1327). Alternatively: Chorismate + L-Glutamine <=> Anthranilate + Pyruvate + L-Glutamate (R00986, EC 4.1.3.27). Catalysed by anthranilate synthase component I: trpE; anthranilate synthase/phosphoribosyltransferase: trpD.
2. Anthranilate <=> N-(5-Phospho-D-ribosyl)anthranilate. N-(5-Phospho-D-ribosyl)anthranilate + Diphosphate <=> Anthranilate + 5-Phospho-alpha-D-ribose 1-diphosphate (R01073, EC 2.4.2.18). Catalysed by anthranilate synthase/phosphoribosyltransferase: trpD.
3. N-(5-Phospho-D-ribosyl)anthranilate <=> 1-(2-Carboxyphenylamino)-1-deoxy-D-ribulose 5-phosphate (R03509, EC 5.3.1.24). Catalysed by indole-3-glycerol phosphate synthase / phosphoribosylanthranilate isomerase: trpC (STY1326).
4. 1-(2-Carboxyphenylamino)-1-deoxy-D-ribulose 5-phosphate <=> Indoleglycerol phosphate. 1-(2-Carboxyphenylamino)-1-deoxy-D-ribulose 5-phosphate <=> Indoleglycerol phosphate + CO2 + H2O (R03508, EC 4.1.1.48). Catalysed by indole-3-glycerol phosphate synthase / phosphoribosylanthranilate isomerase: trpC.
5. Indoleglycerol phosphate <=> L-Tryptophan. L-Serine + Indoleglycerol phosphate <=> L-Tryptophan + D-Glyceraldehyde 3-phosphate + H2O (R02722, EC 4.2.1.20). Catalysed by tryptophan synthase alpha chain: trpA (STY1324); tryptophan synthase beta chain: trpB (STY1325).

De novo pyrimidine biosynthesis, glutamine (+ PRPP) => UMP (module M00051, complete in this genome)
1. L-Glutamine <=> Carbamoyl phosphate. 2 ATP + L-Glutamine + HCO3- + H2O <=> 2 ADP + Orthophosphate + L-Glutamate + Carbamoyl phosphate (R00575, EC 6.3.5.5). Catalysed by carbamoyl-phosphate synthase large subunit: carB (STY0077); carbamoyl-phosphate synthase small subunit: carA (STY0076).
2. Carbamoyl phosphate <=> N-Carbamoyl-L-aspartate. Carbamoyl phosphate + L-Aspartate <=> Orthophosphate + N-Carbamoyl-L-aspartate (R01397, EC 2.1.3.2). Catalysed by aspartate carbamoyltransferase catalytic subunit: pyrB (STY4800); aspartate carbamoyltransferase regulatory subunit: pyrI (STY4799).
3. N-Carbamoyl-L-aspartate <=> (S)-Dihydroorotate. (S)-Dihydroorotate + H2O <=> N-Carbamoyl-L-aspartate (R01993, EC 3.5.2.3). Catalysed by dihydroorotase: pyrC (STY1201), STY4784.
4. (S)-Dihydroorotate <=> Orotate. (S)-Dihydroorotate + Quinone <=> Orotate + Hydroquinone (R01868, EC 1.3.5.2). Catalysed by dihydroorotate dehydrogenase: pyrD (STY1079).
5. Orotate + 5-Phospho-alpha-D-ribose 1-diphosphate <=> Orotidine 5'-phosphate. Orotidine 5'-phosphate + Diphosphate <=> Orotate + 5-Phospho-alpha-D-ribose 1-diphosphate (R01870, EC 2.4.2.10). Catalysed by orotate phosphoribosyltransferase: pyrE (STY4061).
6. Orotidine 5'-phosphate <=> UMP. Orotidine 5'-phosphate <=> UMP + CO2 (R00965, EC 4.1.1.23). Catalysed by orotidine-5'-phosphate decarboxylase: pyrF (STY1344).

Glyoxylate cycle (module M00012, complete in this genome)
1. Acetyl-CoA + Oxaloacetate <=> Citrate. Reaction R00351 (gltA, prpC), as in step 1 of module M00009.
2. Citrate <=> cis-Aconitate. Reaction R01325 (acnA, acnB), as in step 2 of module M00009.
3. cis-Aconitate <=> Isocitrate. Reaction R01900 (acnA, acnB), as in step 2 of module M00009.
4. Isocitrate <=> Glyoxylate. Isocitrate <=> Succinate + Glyoxylate (R00479, EC 4.1.3.1). Catalysed by isocitrate/methylisocitrate lyase: aceA.
5. Acetyl-CoA + Glyoxylate <=> (S)-Malate. (S)-Malate + CoA <=> Acetyl-CoA + H2O + Glyoxylate (R00472, EC 2.3.3.9). Catalysed by malate synthase: aceB (STY4401).
6. (S)-Malate <=> Oxaloacetate. Reaction R00342 (mdh), as in step 10 of module M00009.

Und-P-alpha-L-Ara4N biosynthesis, UDP-Glc => UDP-L-Ara4FN => Und-P-alpha-L-Ara4N (module M00761, complete in this genome)
1. UDP-glucose <=> UDP-glucuronate. UDP-glucose + H2O + 2 NAD+ <=> UDP-glucuronate + 2 NADH + 2 H+ (R00286, EC 1.1.1.22). Catalysed by UDPglucose 6-dehydrogenase: ugd (STY2289).
2. UDP-glucuronate <=> UDP-L-Ara4O. UDP-glucuronate + NAD+ <=> UDP-L-Ara4O + CO2 + NADH + H+ (R07658, EC 1.1.1.305). Catalysed by UDP-4-amino-4-deoxy-L-arabinose formyltransferase / UDP-glucuronic acid dehydrogenase (UDP-4-keto-hexauronic acid decarboxylating): STY2529.
3. UDP-L-Ara4O <=> UDP-L-Ara4N. UDP-L-Ara4O + L-Glutamate <=> UDP-L-Ara4N + 2-Oxoglutarate (R07659, EC 2.6.1.87). Catalysed by UDP-4-amino-4-deoxy-L-arabinose-oxoglutarate aminotransferase: STY2527.
4. UDP-L-Ara4N <=> UDP-L-Ara4FN. 10-Formyltetrahydrofolate + UDP-L-Ara4N <=> Tetrahydrofolate + UDP-L-Ara4FN (R07660, EC 2.1.2.13). Catalysed by UDP-4-amino-4-deoxy-L-arabinose formyltransferase / UDP-glucuronic acid dehydrogenase (UDP-4-keto-hexauronic acid decarboxylating): STY2529.
